Taurine and hypotaurine metabolism in Desulfotomaculum acetoxidans (strain ATCC 49208 / DSM 771 / VKM B-1644)
Subsystem of Path2Models BMID000000140667, a genome-scale metabolic model of Desulfotomaculum acetoxidans (strain ATCC 49208 / DSM 771 / VKM B-1644). It holds 3 reactions and 10 genes.
The model assigns no subsystems; reactions are grouped by the KEGG pathway of their KEGG reaction, so a group may be only a fragment of its pathway. Arrows are two-way because the pipeline did not curate directions.

- H2O + NAD(+) + L-glutamate ⇌ H(+) + NADH(2-) + NH4(+) + 2-oxoglutarate in the intracellular. L-glutamate:NAD+ oxidoreductase (deaminating) (EC 1.4.1.2, 1.4.1.3, 1.4.1.4), encoded by Dtox_3997 or Dtox_1313 or Dtox_2321 or Dtox_2596 or Dtox_3757 or MetaCyc_GHUF_4093_MONOMER. KEGG R00243.
- CoA + acetyl phosphate(2-) ⇌ acetyl-CoA(4-) + phosphate in the intracellular. acetyl-CoA:phosphate acetyltransferase (EC 2.3.1.8), encoded by Dtox_1171 or MetaCyc_GHUF_1191_MONOMER. KEGG R00230.
- acetyl phosphate(2-) + ADP ⇌ acetate + ATP in the intracellular. ATP:acetate phosphotransferase (EC 2.7.2.1, 2.7.2.15), encoded by Dtox_1170 or MetaCyc_GHUF_1190_MONOMER. KEGG R00315.